485.9947 (emmamglass/PATHGENN): Methane metabolism
Organism: Neisseria gonorrhoeae
7 reactions and 10 genes.
The model file names no subsystems; reactions are grouped by the subsystem or pathway that their identifiers have in BiGG, VMH, KEGG or MetaCyc, so a group may be only a fragment of its pathway.
Gene identifiers with a prefix, such as ngk:NGK_0939, appear to be sequence matches in KEGG and can belong to other species.

reaction | equation | compartment | EC | gene rule | PMID
5,10-methylenetetrahydromethanopterin:glycine hydroxymethyltransferase | H4MPT + L-Serine <=> 5,10-Methylenetetrahydromethanopterin + H2O + Glycine | cytosol | 2.1.2.-, 2.1.2.1 | ngk:NGK_0939 | -
RXN-2962 | S-(Hydroxymethyl)glutathione + NAD <=> S-Formylglutathione + NADH + H+ | cytosol | 1.-.-.-, 1.1.1.284 | nmz:NMBNZ0533_1293 or kpn:KPN_pKPN5p08257 or ngk:NGK_1317 | -
S-FORMYLGLUTATHIONE-HYDROLASE-RXN | H2O + S-Formylglutathione <=> GSH + Formate + H+ | cytosol | 3.1.2.12 | ngk:NGK_1318 | -
rxn07849 | Formylmethanofuran + H2O <=> Methanofuran + Formate | cytosol | 1.2.99.5 | has:Halsa_2209 or mhaz:BHR79_08810 | -
Formate dehydrogenase (NADP+) | NADP + Formate => NADPH + CO2 | cytosol | 1.17.1.10, 1.2.1.43 | gme:Gmet_3022 | -
Fructose-Bisphosphate Aldolase, Putative | Glycerone-phosphate + Glyceraldehyde3-phosphate <=> D-fructose-1,6-bisphosphate | cytosol | 4.1.2.13 | ngo:NGO0034 | -
Fructose-1,6-Bisphosphatase, Putative / D-Fructose-1,6-Bisphosphate 1-Phosphohydrolase, Putative / Fbpase, Putative | D-fructose-1,6-bisphosphate + H2O <=> Phosphate + D-fructose-6-phosphate | cytosol | 3.1.3.11 | ngo:NGO0862 | -

Genes: ngk:NGK_0939, nmz:NMBNZ0533_1293, kpn:KPN_pKPN5p08257, ngk:NGK_1317, has:Halsa_2209, mhaz:BHR79_08810, ngo:NGO0862, ngo:NGO0034, ngk:NGK_1318, gme:Gmet_3022